Lactobacillus plantarum strain ZS2058 (Tjmoutinho/Lactobacillus): Phenylalanine metabolism
Organism: Lactiplantibacillus plantarum
3 reactions and 4 genes.
The model file names no subsystems; reactions are grouped by the subsystem or pathway that their identifiers have in BiGG, VMH, KEGG or MetaCyc, so a group may be only a fragment of its pathway.

1. 2-phenylacetamide amidohydrolase (rxn01843_c), EC 3.5.1.4
   H2O + H+ + 2-Phenylacetamide <-> NH3 + PACT  (cytosol)
   Genes: 1590_._153_._peg_._2763

2. acetaldehyde:NAD+ oxidoreductase (CoA-acetylating) (rxn00171_c), EC 1.2.1.10
   NAD + CoA + Acetaldehyde <-> NADH + Acetyl-CoA + H+  (cytosol)
   Genes: 1590_._153_._peg_._2345 or 1590_._153_._peg_._2662

3. L-Phenylalanine:2-oxoglutarate aminotransferase (rxn00493_c), EC 2.6.1.1, 2.6.1.5, 2.6.1.57
   2-Oxoglutarate + L-Phenylalanine <-> L-Glutamate + Phenylpyruvate  (cytosol)
   Genes: 1590_._153_._peg_._1422